# Proteasome - Mycobacterium tuberculosis Erdman = ATCC 35801
KEGG pathway mtn03050
Organism: Mycobacterium tuberculosis Erdman = ATCC 35801 (Prokaryotes > Bacteria > Actinomycetota > Mycobacterium)
Genes are placed on KEGG's reference pathway by orthology. The organism may not use every step.
Class: Genetic Information Processing > Folding, sorting and degradation

## Genes
ERDMAN_2331: ATPase [K13527]
prcA (ERDMAN_2325): proteasome alpha subunit [K03432; EC 3.4.25.1]
prcB (ERDMAN_2326): proteasome beta subunit [K03433; EC 3.4.25.1]
